AGORA2 Streptococcus pneumoniae G54: Alanine and aspartate metabolism
Organism: Streptococcus pneumoniae G54
10 reactions and 10 genes.

1. Alanine Racemase (ALAR), EC 5.1.1.1
   L-alanine ⇌ D-alanine  (cytosol)
   Genes: 512566.5.1679.peg
   Rhea 20252; KEGG R00401; MetaNetX MNXR95693

2. D-alanine--D-alanine ligase (EC 6.3.2.4) (ALAALA)
   2 D-alanine + ATP → ADP + D-Alanyl-D-alanine + H+ + phosphate  (cytosol)
   MetaNetX MNXR614

3. N-Acetyl-L-Aspartate Amidohydrolase (NACASPAH), EC 3.5.1.15
   N-acetyl-L-aspartate(2-) + H2O → Acetate + L-aspartate  (cytosol)
   Genes: g.1878.peg.652
   MetaNetX MNXR101806

4. Argininosuccinate Synthase (ARGSS), EC 6.3.4.5
   L-aspartate + ATP + L-citrulline → AMP + N(omega)-(L-Arginino)succinate + H+ + Diphosphate  (cytosol)
   Genes: 512566.5.110_23.peg
   Rhea 10935; KEGG R01954; MetaNetX MNXR95949

5. Argininosuccinate Lyase (ARGSL), EC 4.3.2.1
   N(omega)-(L-Arginino)succinate ⇌ L-arginine + Fumarate  (cytosol)
   Genes: 512566.5.59_25.peg
   Rhea 24023; KEGG R01086; MetaNetX MNXR95948

6. Asparagine Synthase (Glutamine-Hydrolysing) (ASNS1), EC 6.3.5.4
   L-aspartate + ATP + L-glutamine + H2O → AMP + L-asparagine + L-glutamate + H+ + Diphosphate  (cytosol)
   Genes: 512566.5.144_11.peg or 512566.5.147_11.peg
   Rhea 12231; KEGG R00578; MetaNetX MNXR96059

7. L-Asparagine Amidohydrolase / Cyanoamino Acid Metabolism / Nitrogen Metabolism Ec:3.5.1.1 Ec:3.5.1.38 (r0127)
   L-asparagine + H2O → L-aspartate + Ammonium  (cytosol)
   Genes: 512566.5.1973_15.peg
   MetaNetX MNXR81754

8. asparagine synthetase (ASNS2), EC 6.3.1.1
   L-aspartate + ATP + Ammonium → AMP + L-asparagine + H+ + Diphosphate  (cytosol)
   Genes: 512566.5.1943.peg
   MetaNetX MNXR81756

9. L-aspartase (ASPT), EC 4.3.1.1
   L-aspartate → Fumarate + Ammonium  (cytosol)
   Genes: 512566.5.peg.399
   Rhea 16604; KEGG R00490; MetaNetX MNXR96099

10. Aspartate Transaminase (ASPTA), EC 2.6.1.1
   2-Oxoglutarate + L-aspartate ⇌ L-glutamate + Oxaloacetate  (cytosol)
   Genes: 512566.5.1536.peg
   Rhea 21827; KEGG R00355; MetaNetX MNXR96079

Genes: 512566.5.1679.peg, 512566.5.59_25.peg, 512566.5.110_23.peg, 512566.5.144_11.peg, 512566.5.147_11.peg, 512566.5.1943.peg, 512566.5.peg.399, 512566.5.1536.peg, g.1878.peg.652, 512566.5.1973_15.peg